Bacterial chemotaxis - Psychrobacter sp. PAMC27889
KEGG pathway psyp02030
Organism: Psychrobacter sp. PAMC27889 (Prokaryotes > Bacteria > other Gammaproteobacteria > Psychrobacter)
Genes are placed on KEGG's reference pathway by orthology. The organism may not use every step.
Only part of this genome's gene assignments is listed here.
Class: Cellular Processes > Cell motility

Genes:
- E5677_11220: chemotaxis protein CheA [K03407; EC 2.7.13.3]
